# Glycolysis (SMP0502202)

Organism: Neisseria cinerea ATCC 14685
Category: Metabolite Pathway / Metabolic
Propagated by homology from SMP0290558

## Summary
Glycolysis is a metabolic pathway consisting of ten reactions that convert glucose to pyruvate, releasing energy to form ATP and NADH. It occurs in two phases: the chemical priming phase and the energy-yielding phase. In the priming phase, D-glucose, which can be imported or derived from galactose metabolism, is phosphorylated to glucose-6-phosphate by a hexokinase-like enzyme, using ATP. This is then converted to fructose-6-phosphate, which is further phosphorylated to fructose-1,6-bisphosphate by 6-phosphofructokinase, also using ATP. Aldolase then splits fructose-1,6-bisphosphate into dihydroxyacetone phosphate and glyceraldehyde-3-phosphate, which can interconvert via triosephosphate isomerase. In the energy-yielding phase, glyceraldehyde-3-phosphate is converted to 1,3-bisphosphoglycerate by glyceraldehyde-3-phosphate dehydrogenase, producing NADH in the process. ATP is generated when 1,3-bisphosphoglycerate is converted to 3-phosphoglycerate. Further steps involve the conversion of 3-phosphoglycerate to 2-phosphoglycerate by phosphoglycerate mutase, followed by conversion to phosphoenolpyruvate by enolase. Finally, pyruvate kinase converts phosphoenolpyruvate to pyruvate, producing ATP in the process. Pyruvate then participates in further metabolic pathways, including pyruvate metabolism, tyrosine metabolism, and the synthesis of pantothenate and CoA.